One subsystem of SRR9206170.asm1 (Gibbons-Lab/2021_microbiome_course_data), a genome-scale metabolic model of an organism or community that the file does not name: 3 reactions and 1 gene.
The model file names no subsystems; reactions are grouped by the subsystem or pathway that their identifiers have in BiGG, VMH, KEGG or MetaCyc, so a group may be only a fragment of its pathway.

- H2O + Mannotetraose → D-Mannose + Mannotriose (beta-1,4) in the cytosol. Mannase, encoded by k141_187_7. MetaNetX MNXR101388.
- H2O + Mannotriose (beta-1,4) → D-Mannose + Mannobiose (beta-1,4) in the cytosol. Mannase, encoded by k141_187_7. MetaNetX MNXR101387.
- H2O + Mannobiose (beta-1,4) → 2 D-Mannose in the cytosol. Mannase, encoded by k141_187_7. MetaNetX MNXR101386.

Subsystem: Mannan Metabolism